Transport, Outer Membrane Porin in an organism or community that the file does not name (part 1 of 2)
Subsystem of SRR9220161.asm1 (Gibbons-Lab/2021_microbiome_course_data), a genome-scale metabolic model of an organism or community that the file does not name. It holds 286 reactions and 12 genes.
The model file names no subsystems; reactions are grouped by the subsystem or pathway that their identifiers have in BiGG, VMH, KEGG or MetaCyc, so a group may be only a fragment of its pathway.

reaction | equation | compartment | EC | gene rule | PMID
12PPDRtex: (R)-Propane-1,2-diol transport via diffusion (extracellular to periplasm) | (R)-Propane-1,2-diol [extracellular space] <-> (R)-Propane-1,2-diol [periplasm] | several | - | k141_19_21 or k141_230_1 or k141_257_20 or k141_93_25 | -
12PPDStex: (S)-Propane-1,2-diol transport via diffusion (extracellular to periplasm) | (S)-Propane-1,2-diol [extracellular space] <-> (S)-Propane-1,2-diol [periplasm] | several | - | k141_19_21 or k141_230_1 or k141_257_20 or k141_93_25 | -
23CAMPtex: 23cAMP transport via diffusion (extracellular to periplasm) | 2',3'-Cyclic AMP [extracellular space] <-> 2',3'-Cyclic AMP [periplasm] | several | - | k141_19_21 or k141_230_1 or k141_257_20 or k141_58_67 or k141_93_25 | -
23CCMPtex: 23cCMP transport via diffusion (extracellular to periplasm) | 2',3'-Cyclic CMP [extracellular space] <-> 2',3'-Cyclic CMP [periplasm] | several | - | k141_19_21 or k141_230_1 or k141_257_20 or k141_58_67 or k141_93_25 | -
23CGMPtex: 23cGMP transport via diffusion (extracellular to periplasm) | 2',3'-Cyclic GMP [extracellular space] <-> 2',3'-Cyclic GMP [periplasm] | several | - | k141_19_21 or k141_230_1 or k141_257_20 or k141_58_67 or k141_93_25 | -
23CUMPtex: 23cUMP transport via diffusion (extracellular to periplasm) | 2',3'-Cyclic UMP [extracellular space] <-> 2',3'-Cyclic UMP [periplasm] | several | - | k141_19_21 or k141_230_1 or k141_257_20 or k141_58_67 or k141_93_25 | -
23DAPPAtex: 2,3-diaminopropionate transport via diffusion | 2,3-diaminopropionate [extracellular space] <-> 2,3-diaminopropionate [periplasm] | several | - | k141_19_21 or k141_230_1 or k141_257_20 or k141_58_67 or k141_93_25 | -
26DAHtex: Meso-2,6-Diaminoheptanedioate transport via diffusion (extracellular to periplasm) | Meso-2,6-Diaminoheptanedioate [extracellular space] <-> Meso-2,6-Diaminoheptanedioate [periplasm] | several | - | k141_19_21 or k141_230_1 or k141_257_20 or k141_58_67 or k141_93_25 | -
2PGtex: D Glycerate 2 phosphate transport via diffusion extracellular to periplasm | D-Glycerate 2-phosphate [extracellular space] <-> D-Glycerate 2-phosphate [periplasm] | several | - | k141_19_21 or k141_230_1 or k141_257_20 or k141_93_25 | -
34dhpactex: Dihydroxyphenylacetaldehyde transport via diffusion (extracellular to periplasm) | 3,4-Dihydroxyphenylacetaldehyde [extracellular space] <-> 3,4-Dihydroxyphenylacetaldehyde [periplasm] | several | - | k141_19_21 or k141_230_1 or k141_257_20 or k141_58_67 or k141_93_25 | -
3AMPtex: 3AMP transport via diffusion (extracellular to periplasm) | 3 AMP [extracellular space] <-> 3 AMP [periplasm] | several | - | k141_19_21 or k141_230_1 or k141_257_20 or k141_58_67 or k141_93_25 | -
3CMPtex: 3CMP transport via diffusion (extracellular to periplasm) | 3 CMP [extracellular space] <-> 3 CMP [periplasm] | several | - | k141_19_21 or k141_230_1 or k141_257_20 or k141_58_67 or k141_93_25 | -
3GMPtex: 3GMP transport via diffusion (extracellular to periplasm) | Guanosine 3 phosphate [extracellular space] <-> Guanosine 3 phosphate [periplasm] | several | - | k141_19_21 or k141_230_1 or k141_257_20 or k141_58_67 or k141_93_25 | -
3PEPTtex: LalaDgluMdap (tripeptide) transport via diffusion (extracellular to periplasm) | L-alanine-D-glutamate-meso-2,6-diaminoheptanedioate [extracellular space] <-> L-alanine-D-glutamate-meso-2,6-diaminoheptanedioate [periplasm] | several | - | k141_19_21 or k141_230_1 or k141_257_20 or k141_58_67 or k141_93_25 | -
3PGtex: 3 Phospho D glycerate transport via diffusion extracellular to periplasm | 3-Phospho-D-glycerate [extracellular space] <-> 3-Phospho-D-glycerate [periplasm] | several | - | k141_19_21 or k141_230_1 or k141_257_20 or k141_93_25 | -
3UMPtex: 3UMP transport via diffusion (extracellular to periplasm) | 3 UMP [extracellular space] <-> 3 UMP [periplasm] | several | - | k141_19_21 or k141_230_1 or k141_257_20 or k141_58_67 or k141_93_25 | -
3hoxpactex: 3 hydroxyphenylacetic acid transport via diffusion extracellular to periplasm | 3 Hydroxyphenylacetic acid C8H8O3 [extracellular space] <-> 3 Hydroxyphenylacetic acid C8H8O3 [periplasm] | several | - | k141_19_21 or k141_230_1 or k141_257_20 or k141_93_25 | -
4HOXPACDtex: 4-hydroxyphenylacetaldehyde transport via diffusion (extracellular to periplasm) | 4-Hydroxyphenylacetaldehyde [extracellular space] <-> 4-Hydroxyphenylacetaldehyde [periplasm] | several | - | k141_19_21 or k141_230_1 or k141_257_20 or k141_58_67 or k141_93_25 | -
4PEPTtex: LalaDgluMdapDala (pentapeptide) transport via diffusion (extracellular to periplasm) | L-alanine-D-glutamate-meso-2,6-diaminoheptanedioate-D-alanine [extracellular space] <-> L-alanine-D-glutamate-meso-2,6-diaminoheptanedioate-D-alanine [periplasm] | several | - | k141_19_21 or k141_230_1 or k141_257_20 or k141_58_67 or k141_93_25 | -
4hoxpactex: 4 hydroxyphenylacetate transport via diffusion extracellular to periplasm | 4 Hydroxyphenylacetic acid C8H8O3 [extracellular space] <-> 4 Hydroxyphenylacetic acid C8H8O3 [periplasm] | several | - | k141_19_21 or k141_230_1 or k141_257_20 or k141_93_25 | -
5DGLCNtex: 5-Dehydro-D-gluconate transport via diffusion (extracellular to periplasm) | 5-Dehydro-D-gluconate [extracellular space] <-> 5-Dehydro-D-gluconate [periplasm] | several | - | k141_19_21 or k141_230_1 or k141_257_20 or k141_58_67 or k141_93_25 | -
5MTRtex: 5-Methylthio-D-ribose transport via proton diffusion (extracellular to periplasm) | 5-Methylthio-D-ribose [extracellular space] <-> 5-Methylthio-D-ribose [periplasm] | several | - | k141_19_21 or k141_230_1 or k141_257_20 or k141_93_25 | -
ABUTtex: 4-aminobutyrate transport via diffusion (extracellular to periplasm) | 4-Aminobutanoate [extracellular space] <-> 4-Aminobutanoate [periplasm] | several | - | k141_19_21 or k141_230_1 or k141_257_20 or k141_58_67 or k141_93_25 | -
ACACtex: Acetoacetate transport via diffusion (extracellular to periplasm) | Acetoacetate [extracellular space] <-> Acetoacetate [periplasm] | several | - | k141_19_21 or k141_230_1 or k141_257_20 or k141_93_25 | -
ACALDtex: Acetaldehyde transport via diffusion (extracellular to periplasm) | Acetaldehyde [extracellular space] <-> Acetaldehyde [periplasm] | several | - | k141_19_21 or k141_230_1 or k141_257_20 or k141_58_67 or k141_93_25 | -
ACGAL1Ptex: N-acetyl-D-galactosamine 1-phosphate transport via diffusion (extracellular to periplasm) | N-Acetyl-D-galactosamine 1-phosphate [extracellular space] <-> N-Acetyl-D-galactosamine 1-phosphate [periplasm] | several | - | k141_19_21 or k141_230_1 or k141_257_20 or k141_58_67 or k141_93_25 | -
ACGALtex: N-acetyl-D-galactosamine transport via diffusion (extracellular to periplasm) | N-Acetyl-D-galactosamine [extracellular space] <-> N-Acetyl-D-galactosamine [periplasm] | several | - | k141_19_21 or k141_230_1 or k141_257_20 or k141_58_67 or k141_93_25 | -
ACGAM1Ptex: N-acetyl-D-glucosamine 1-phosphate transport via diffusion (extracellular to periplasm) | N-Acetyl-D-glucosamine 1-phosphate [extracellular space] <-> N-Acetyl-D-glucosamine 1-phosphate [periplasm] | several | - | k141_19_21 or k141_230_1 or k141_257_20 or k141_58_67 or k141_93_25 | -
ACGAtex: N-Acetyl-D-glucosamine transport via diffusion (extracellular to periplasm) | N-Acetyl-D-glucosamine [extracellular space] <-> N-Acetyl-D-glucosamine [periplasm] | several | - | k141_19_21 or k141_230_1 or k141_257_20 or k141_58_67 or k141_93_25 | -
ACMANAtex: N-acetyl-D-mannosamine transport via diffusion (extracellular to periplasm) | N-Acetyl-D-mannosamine [extracellular space] <-> N-Acetyl-D-mannosamine [periplasm] | several | - | k141_19_21 or k141_230_1 or k141_257_20 or k141_58_67 or k141_93_25 | -
ACMUMtex: N-acetylmuramate transport via diffusion (extracellular to periplasm) | N-Acetylmuramate [extracellular space] -> N-Acetylmuramate [periplasm] | several | - | k141_19_21 or k141_230_1 or k141_257_20 or k141_58_67 or k141_93_25 | -
ACONCtex: Cisaconitat transport via diffusion extracellular to periplasm | Cis-Aconitate [extracellular space] <-> Cis-Aconitate [periplasm] | several | - | k141_19_21 or k141_230_1 or k141_257_20 or k141_93_25 | -
ACSERtex: O-Acetyl-L-serine transport via diffusion (extracellular to periplasm) | O-Acetyl-L-serine [extracellular space] <-> O-Acetyl-L-serine [periplasm] | several | - | k141_19_21 or k141_230_1 or k141_257_20 or k141_58_67 or k141_93_25 | -
ACtex: Acetate transport via diffusion (extracellular to periplasm) | Acetate [extracellular space] <-> Acetate [periplasm] | several | - | k141_19_21 or k141_230_1 or k141_257_20 or k141_58_67 or k141_93_25 | -
ADEtex: Adenine transport via diffusion (extracellular to periplasm) | Adenine [extracellular space] <-> Adenine [periplasm] | several | - | k141_19_21 or k141_230_1 or k141_257_20 or k141_58_67 or k141_93_25 | -
AEPtex: AEP transport via diffusion extracellular to periplasm | 2-Aminoethylphosphonate [extracellular space] <-> 2-Aminoethylphosphonate [periplasm] | several | - | k141_19_21 or k141_230_1 or k141_257_20 or k141_93_25 | -
AGMtex: Agmatine transport via diffusion (extracellular to periplasm) | Agmatine [extracellular space] <-> Agmatine [periplasm] | several | - | k141_19_21 or k141_230_1 or k141_257_20 or k141_58_67 or k141_93_25 | -
AIRStex: Aminoimidazole riboside transport via diffusion extracellular to periplasm | Aminoimidazole-riboside [extracellular space] <-> Aminoimidazole-riboside [periplasm] | several | - | k141_19_21 or k141_230_1 or k141_257_20 or k141_93_25 | -
AKGtex: Alpha-ketoglutarate transport via diffusion (extracellular to periplasm) | 2-Oxoglutarate [extracellular space] <-> 2-Oxoglutarate [periplasm] | several | - | k141_19_21 or k141_230_1 or k141_257_20 or k141_58_67 or k141_93_25 | -
ALAALAtex: D-alanyl-D-alanine (DalaDala) transport via diffusion (extracellular to periplasm) | D-Alanyl-D-alanine [extracellular space] <-> D-Alanyl-D-alanine [periplasm] | several | - | k141_19_21 or k141_230_1 or k141_257_20 or k141_58_67 or k141_93_25 | -
ALAtex: L-alanine transport via diffusion (extracellular to periplasm) | L-Alanine [extracellular space] <-> L-Alanine [periplasm] | several | - | k141_19_21 or k141_230_1 or k141_257_20 or k141_58_67 or k141_93_25 | -
ALLTNtex: Allantoin transport via diffusion (extracellular to periplasm) | Allantoin [extracellular space] <-> Allantoin [periplasm] | several | - | k141_19_21 or k141_230_1 or k141_257_20 or k141_93_25 | -
ALLtex: Allose transport via diffusion (extracellular to periplasm) | D-Allose [extracellular space] <-> D-Allose [periplasm] | several | - | k141_19_21 or k141_230_1 or k141_257_20 or k141_58_67 or k141_93_25 | -
AMPtex: AMP transport via diffusion (extracellular to periplasm) | AMP [extracellular space] <-> AMP [periplasm] | several | - | k141_19_21 or k141_230_1 or k141_257_20 or k141_58_67 or k141_93_25 | -
ANHGMtex: GlcNAc-anhMurNAc transport via diffusion (extracellular to periplasm) | N-Acetyl-D-glucosamine(anhydrous)N-Acetylmuramic acid [extracellular space] <-> N-Acetyl-D-glucosamine(anhydrous)N-Acetylmuramic acid [periplasm] | several | - | k141_19_21 or k141_230_1 or k141_257_20 or k141_58_67 or k141_93_25 | -
ARBTtex: Arbutin transport via diffusion (extracellular to periplasm) | Arbutin [extracellular space] -> Arbutin [periplasm] | several | - | k141_19_21 or k141_230_1 or k141_257_20 or k141_93_25 | -
ARBtex: L-arabinose transport via diffusion (extracellular to periplasm) | L-Arabinose [extracellular space] <-> L-Arabinose [periplasm] | several | - | k141_19_21 or k141_230_1 or k141_257_20 or k141_58_67 or k141_93_25 | -
ARGtex: L-arginine transport via diffusion (extracellular to periplasm) | L-Arginine [extracellular space] <-> L-Arginine [periplasm] | several | - | k141_19_21 or k141_230_1 or k141_257_20 or k141_58_67 or k141_93_25 | -
ASCBtex: L-ascorbate transport via diffusion (extracellular to periplasm) | L-Ascorbate [extracellular space] <-> L-Ascorbate [periplasm] | several | - | k141_19_21 or k141_230_1 or k141_257_20 or k141_58_67 or k141_93_25 | -
ASNtex: L-asparagine transport via diffusion (extracellular to periplasm) | L-Asparagine [extracellular space] <-> L-Asparagine [periplasm] | several | - | k141_19_21 or k141_230_1 or k141_257_20 or k141_58_67 or k141_93_25 | -
ASO3tex: Arsenite transport via diffusion (extracellular to periplasm) | Arsenite [extracellular space] <-> Arsenite [periplasm] | several | - | k141_19_21 or k141_230_1 or k141_257_20 or k141_58_67 or k141_93_25 | -
ASPtex: L-aspartate transport via diffusion (extracellular to periplasm) | L-Aspartate [extracellular space] <-> L-Aspartate [periplasm] | several | - | k141_19_21 or k141_230_1 or k141_257_20 or k141_58_67 or k141_93_25 | -
BALAtex: Beta-alanine transport via diffusion (extracellular to periplasm) | Beta-Alanine [extracellular space] <-> Beta-Alanine [periplasm] | several | - | k141_19_21 or k141_230_1 or k141_257_20 or k141_58_67 or k141_93_25 | -
BTNtex: Biotin transport via diffusion (extracellular to periplasm) | Biotin [extracellular space] <-> Biotin [periplasm] | several | - | k141_19_21 or k141_230_1 or k141_257_20 or k141_93_25 | -
BUTSO3tex: Butanesulfonate transport via diffusion (extracellular to periplasm) | Butanesulfonate [extracellular space] <-> Butanesulfonate [periplasm] | several | - | k141_19_21 or k141_230_1 or k141_257_20 or k141_58_67 or k141_93_25 | -
BUTtex: Butyrate transport via diffusion (extracellular to periplasm) | Butyrate (n-C4:0) [extracellular space] <-> Butyrate (n-C4:0) [periplasm] | several | - | k141_19_21 or k141_230_1 or k141_257_20 or k141_58_67 or k141_93_25 | -
CA2tex: Calcium (Ca+2) transport via diffusion (extracellular to periplasm) | Calcium [extracellular space] <-> Calcium [periplasm] | several | 3.6.3.8 | k141_19_21 or k141_230_1 or k141_257_20 or k141_58_67 or k141_93_25 | -
CD2tex: Cadmium (Cd+2) transport via diffusion (extracellular to periplasm) | Cadmium [extracellular space] <-> Cadmium [periplasm] | several | - | k141_19_21 or k141_230_1 or k141_257_20 or k141_58_67 or k141_93_25 | -
CGLYtex: L-Cysteinylglycine transport via diffusion (extracellular to periplasm) | Cys Gly [extracellular space] <-> Cys Gly [periplasm] | several | - | k141_19_21 or k141_230_1 or k141_257_20 or k141_58_67 or k141_93_25 | -
CHLtex: Choline transport via diffusion (extracellular to periplasm) | Choline [extracellular space] <-> Choline [periplasm] | several | - | k141_19_21 or k141_230_1 or k141_257_20 or k141_58_67 or k141_93_25 | -
CHTBStex: Chitobiose transport via diffusion (extracellular to periplasm) | N,N'-diacetylchitobiose [extracellular space] <-> N,N'-diacetylchitobiose [periplasm] | several | - | k141_19_21 or k141_230_1 or k141_244_35 or k141_257_20 or k141_93_25 | -
CITtex: Citrate transport via diffusion (extracellular to periplasm) | Citrate [extracellular space] <-> Citrate [periplasm] | several | - | k141_19_21 or k141_230_1 or k141_257_20 or k141_93_25 | -
CLBtex: Cellobiose transport transport via diffusion extracellular to periplasm | Cellobiose [extracellular space] <-> Cellobiose [periplasm] | several | - | k141_19_21 or k141_230_1 or k141_257_20 or k141_93_25 | -
CLtex: Chloride (Cl-1) transport via diffusion (extracellular to periplasm) | Chloride [extracellular space] <-> Chloride [periplasm] | several | - | k141_19_21 or k141_230_1 or k141_257_20 or k141_58_67 or k141_93_25 | -
CMPtex: CMP transport via diffusion (extracellular to periplasm) | CMP [extracellular space] <-> CMP [periplasm] | several | - | k141_19_21 or k141_230_1 or k141_257_20 or k141_58_67 or k141_93_25 | -
CMtex: Chloramphenicol transport via diffusion (extracellular to periplasm) | Chloramphenicol [extracellular space] <-> Chloramphenicol [periplasm] | several | - | k141_19_21 or k141_230_1 or k141_257_20 or k141_93_25 | -
CO2tex: CO2 transport via diffusion (extracellular to periplasm) | CO2 [extracellular space] <-> CO2 [periplasm] | several | - | k141_19_21 or k141_230_1 or k141_257_20 or k141_58_67 or k141_93_25 (can also be spontaneous) | -
COBALT2tex: Cobalt (Co+2) transport via diffusion (extracellular to periplasm) | Co2+ [extracellular space] <-> Co2+ [periplasm] | several | - | k141_19_21 or k141_230_1 or k141_257_20 or k141_58_67 or k141_93_25 | -
CRNtex: L-carnitine transport via diffusion (extracellular to periplasm) | L-Carnitine [extracellular space] <-> L-Carnitine [periplasm] | several | - | k141_19_21 or k141_230_1 or k141_257_20 or k141_58_67 or k141_93_25 | -
CSNtex: Cytosine transport via diffusion (extracellular to periplasm) | Cytosine [extracellular space] <-> Cytosine [periplasm] | several | - | k141_19_21 or k141_230_1 or k141_257_20 or k141_58_67 or k141_93_25 | -
CU2tex: Copper (Cu+2) transport via diffusion (extracellular to periplasm) | Copper [extracellular space] <-> Copper [periplasm] | several | - | k141_19_21 or k141_230_1 or k141_257_20 or k141_58_67 or k141_93_25 | -
CUtex: Copper (Cu+1) transport via diffusion (extracellular to periplasm) | Cu+ [extracellular space] <-> Cu+ [periplasm] | several | - | k141_19_21 or k141_230_1 or k141_257_20 or k141_58_67 or k141_93_25 | -
CYANtex: Cyanide transport via diffusion (extracellular to periplasm) | Hydrogen cyanide [extracellular space] <-> Hydrogen cyanide [periplasm] | several | - | k141_19_21 or k141_230_1 or k141_257_20 or k141_58_67 or k141_93_25 | -
CYNTtex: Cyanate transport via diffusion (extracellular to periplasm) | Cyanate [extracellular space] <-> Cyanate [periplasm] | several | - | k141_19_21 or k141_230_1 or k141_257_20 or k141_58_67 or k141_93_25 | -
CYSDtex: D-cysteine transport via diffusion (extracellular to periplasm) | D-Cysteine [extracellular space] <-> D-Cysteine [periplasm] | several | - | k141_19_21 or k141_230_1 or k141_257_20 or k141_58_67 or k141_93_25 | -
CYStex: L-cysteine transport via diffusion (extracellular to periplasm) | L-Cysteine [extracellular space] <-> L-Cysteine [periplasm] | several | - | k141_19_21 or k141_230_1 or k141_257_20 or k141_58_67 or k141_93_25 | -
CYTDtex: Cytidine transport via diffusion (extracellular to periplasm) | Cytidine [extracellular space] <-> Cytidine [periplasm] | several | - | k141_19_21 or k141_230_1 or k141_257_20 or k141_58_67 or k141_93_25 | -
DALAtex: D-Alanine transport via diffusion (extracellular to periplasm) | D-Alanine [extracellular space] <-> D-Alanine [periplasm] | several | - | k141_19_21 or k141_230_1 or k141_257_20 or k141_58_67 or k141_93_25 | -
DAMPtex: DAMP transport via diffusion (extracellular to periplasm) | DAMP [extracellular space] <-> DAMP [periplasm] | several | - | k141_19_21 or k141_230_1 or k141_257_20 or k141_58_67 or k141_93_25 | -
DAPtex: 1,5-Diaminopentane transport via diffusion (extracellular to periplasm) | 1,5-Diaminopentane [extracellular space] <-> 1,5-Diaminopentane [periplasm] | several | - | k141_19_21 or k141_230_1 or k141_257_20 or k141_58_67 or k141_93_25 | -
DARBtex: D-arabinose transport via diffusion (extracellular to periplasm) | D Arabinose [extracellular space] <-> D Arabinose [periplasm] | several | - | k141_19_21 or k141_230_1 or k141_257_20 or k141_93_25 | -
DCAtex: Decanoate transport via diffusion (extracellular to periplasm) | Decanoate (n-C10:0) [extracellular space] <-> Decanoate (n-C10:0) [periplasm] | several | - | k141_19_21 or k141_230_1 or k141_257_20 or k141_58_67 or k141_93_25 | -
DCMPtex: DCMP transport via diffusion (extracellular to periplasm) | DCMP [extracellular space] <-> DCMP [periplasm] | several | - | k141_19_21 or k141_230_1 or k141_257_20 or k141_58_67 or k141_93_25 | -
DDGLCNtex: 2-dehydro-3-deoxy-D-gluconate transport via diffusion (extracellular to periplasm) | 2-Dehydro-3-deoxy-D-gluconate [extracellular space] <-> 2-Dehydro-3-deoxy-D-gluconate [periplasm] | several | - | k141_19_21 or k141_230_1 or k141_257_20 or k141_58_67 or k141_93_25 | -
DGMPtex: DGMP transport via diffusion (extracellular to periplasm) | DGMP [extracellular space] <-> DGMP [periplasm] | several | - | k141_19_21 or k141_230_1 or k141_257_20 or k141_58_67 or k141_93_25 | -
DGSNtex: Deoxyguanosine transport via diffusion (extracellular to periplasm) | Deoxyguanosine [extracellular space] <-> Deoxyguanosine [periplasm] | several | - | k141_19_21 or k141_230_1 or k141_257_20 or k141_58_67 or k141_93_25 | -
DHAtex: Dihydroxyacetone transport via diffusion (extracellular to periplasm) | Dihydroxyacetone [extracellular space] <-> Dihydroxyacetone [periplasm] | several | - | k141_19_21 or k141_230_1 or k141_257_20 or k141_58_67 or k141_93_25 | -
DIMPtex: DIMP transport via diffusion (extracellular to periplasm) | DIMP C10H12N4O7P [extracellular space] <-> DIMP C10H12N4O7P [periplasm] | several | - | k141_19_21 or k141_230_1 or k141_257_20 or k141_58_67 or k141_93_25 | -
DINStex: Deoxyinosine transport via diffusion (extracellular to periplasm) | Deoxyinosine [extracellular space] <-> Deoxyinosine [periplasm] | several | - | k141_19_21 or k141_230_1 or k141_257_20 or k141_58_67 or k141_93_25 | -
DMSOtex: Dimethyl sulfoxide transport via diffusion (extracellular to periplasm) | Dimethyl sulfoxide [extracellular space] <-> Dimethyl sulfoxide [periplasm] | several | - | k141_19_21 or k141_230_1 or k141_257_20 or k141_58_67 or k141_93_25 | -
DMStex: Dimethyl sulfide transport via diffusion (extracellular to periplasm) | Dimethyl sulfide [extracellular space] <-> Dimethyl sulfide [periplasm] | several | - | k141_19_21 or k141_230_1 or k141_257_20 or k141_58_67 or k141_93_25 | -
DOPAtex: Dopamine transport via diffusion (extracellular to periplasm) | Dopamine [extracellular space] <-> Dopamine [periplasm] | several | - | k141_19_21 or k141_230_1 or k141_257_20 or k141_58_67 or k141_93_25 | -
DOXRBCNtex: Doxorubicin transport via diffusion (extracellular to periplasm) | Doxorubicin [extracellular space] <-> Doxorubicin [periplasm] | several | - | k141_19_21 or k141_230_1 or k141_257_20 or k141_93_25 | -
DRIBtex: Deoxyribose transport via diffusion extracellular to periplasm | Deoxyribose [extracellular space] <-> Deoxyribose [periplasm] | several | - | k141_19_21 or k141_230_1 or k141_257_20 or k141_93_25 | -
DSERtex: D-serine transport via diffusion (extracellular to periplasm) | D-Serine [extracellular space] <-> D-Serine [periplasm] | several | - | k141_19_21 or k141_230_1 or k141_257_20 or k141_58_67 or k141_93_25 | -
DTMPtex: DTMP transport via diffusion (extracellular to periplasm) | DTMP [extracellular space] <-> DTMP [periplasm] | several | - | k141_19_21 or k141_230_1 or k141_257_20 or k141_58_67 or k141_93_25 | -
DUMPtex: DUMP transport via diffusion (extracellular to periplasm) | DUMP [extracellular space] <-> DUMP [periplasm] | several | - | k141_19_21 or k141_230_1 or k141_257_20 or k141_58_67 or k141_93_25 | -
DXYLONtex: D-xylonate transport via diffusion (extracellular) | D-Xylonate [extracellular space] <-> D-Xylonate [periplasm] | several | - | k141_19_21 or k141_230_1 or k141_93_25 | -
D_LACtex: D-lactate transport via diffusion (extracellular to periplasm) | D-Lactate [extracellular space] <-> D-Lactate [periplasm] | several | - | k141_19_21 or k141_230_1 or k141_257_20 or k141_58_67 or k141_93_25 | -
ETHAtex: Ethanolamine transport via diffusion (extracellular) | Ethanolamine [extracellular space] <-> Ethanolamine [periplasm] | several | - | k141_19_21 or k141_230_1 or k141_257_20 or k141_58_67 or k141_93_25 | -
ETHSO3tex: Ethanesulfonate transport via diffusion (extracellular to periplasm) | Ethanesulfonate [extracellular space] <-> Ethanesulfonate [periplasm] | several | - | k141_19_21 or k141_230_1 or k141_257_20 or k141_58_67 or k141_93_25 | -
ETOHtex: Ethanol transport via diffusion (extracellular to periplasm) | Ethanol [extracellular space] <-> Ethanol [periplasm] | several | - | k141_19_21 or k141_230_1 or k141_257_20 or k141_58_67 or k141_93_25 | -
F6Ptex: Fructose 6-phosphate transport via diffusion (extracellular to periplasm) | D-Fructose 6-phosphate [extracellular space] <-> D-Fructose 6-phosphate [periplasm] | several | - | k141_19_21 or k141_230_1 or k141_257_20 or k141_58_67 or k141_93_25 | -
FALDtex: Formaldehyde transport via diffusion (extracellular to periplasm) | Formaldehyde [extracellular space] <-> Formaldehyde [periplasm] | several | - | k141_19_21 or k141_230_1 or k141_257_20 or k141_58_67 or k141_93_25 | -
FE2tex: Iron (II) transport via diffusion (extracellular to periplasm) | Fe2+ [extracellular space] <-> Fe2+ [periplasm] | several | - | k141_194_68 or k141_19_21 or k141_230_1 or k141_257_20 or k141_58_67 or k141_93_25 | -
FE3tex: Iron (III) transport via diffusion (extracellular to periplasm) | Iron (Fe3+) [extracellular space] <-> Iron (Fe3+) [periplasm] | several | - | k141_19_21 or k141_230_1 or k141_257_20 or k141_58_67 or k141_93_25 | -
FOAMtex: Formamide transport via diffusion extracellular to periplasm | Formamide [extracellular space] <-> Formamide [periplasm] | several | - | k141_19_21 or k141_230_1 or k141_257_20 or k141_93_25 | -
FORtex: Formate transport via diffusion (extracellular to periplasm) | Formate [extracellular space] <-> Formate [periplasm] | several | - | k141_19_21 or k141_230_1 or k141_257_20 or k141_58_67 or k141_93_25 | -
FRULYStex: Fructoselysine transporter via diffusion (extracellular) | Fructoselysine [extracellular space] <-> Fructoselysine [periplasm] | several | - | k141_19_21 or k141_230_1 or k141_257_20 or k141_58_67 or k141_93_25 | -
FRUURtex: D-fructuronate transport via diffusion (extracellular) | D-Fructuronate [extracellular space] <-> D-Fructuronate [periplasm] | several | - | k141_19_21 or k141_230_1 or k141_257_20 or k141_58_67 or k141_93_25 | -
FRUtex: D-fructose transport via diffusion (extracellular to periplasm) | D-Fructose [extracellular space] <-> D-Fructose [periplasm] | several | - | k141_19_21 or k141_230_1 or k141_257_20 or k141_58_67 or k141_93_25 | -
FUCtex: L-fucose transport via diffusion (extracellular to periplasm) | L-Fucose [extracellular space] <-> L-Fucose [periplasm] | several | - | k141_19_21 or k141_230_1 or k141_257_20 or k141_58_67 or k141_93_25 | -
FUMtex: Fumarate transport via diffusion (extracellular to periplasm) | Fumarate [extracellular space] <-> Fumarate [periplasm] | several | - | k141_19_21 or k141_230_1 or k141_257_20 or k141_58_67 or k141_93_25 | -
FUSAtex: Fusidic acid transport via diffusion (extracellular to periplasm) | Fusidic acid [extracellular space] <-> Fusidic acid [periplasm] | several | - | k141_19_21 or k141_230_1 or k141_257_20 or k141_93_25 | -
G1Ptex: D-glucose 1-phosphate transport via diffusion | D-Glucose 1-phosphate [extracellular space] <-> D-Glucose 1-phosphate [periplasm] | several | - | k141_19_21 or k141_230_1 or k141_257_20 or k141_58_67 or k141_93_25 | -
G3PCtex: Glycero-3-phosphocholine transport via diffusion (extracellular to periplasm) | Sn-Glycero-3-phosphocholine [extracellular space] <-> Sn-Glycero-3-phosphocholine [periplasm] | several | - | k141_19_21 or k141_230_1 or k141_257_20 or k141_58_67 or k141_93_25 | -
G3PEtex: Glycero-3-phosphoethanolamine transport via diffusion (extracellular to periplasm) | Sn-Glycero-3-phosphoethanolamine [extracellular space] <-> Sn-Glycero-3-phosphoethanolamine [periplasm] | several | - | k141_19_21 or k141_230_1 or k141_257_20 or k141_58_67 or k141_93_25 | -
G3PGtex: Glycerophoglycerol transport via diffusion (extracellular to periplasm) | Glycerophosphoglycerol [extracellular space] <-> Glycerophosphoglycerol [periplasm] | several | - | k141_19_21 or k141_230_1 or k141_257_20 or k141_58_67 or k141_93_25 | -
G3PItex: Glycero-3-phospho-1-inositol transport via diffusion (extracellular to periplasm) | Sn-Glycero-3-phospho-1-inositol [extracellular space] <-> Sn-Glycero-3-phospho-1-inositol [periplasm] | several | - | k141_19_21 or k141_230_1 or k141_257_20 or k141_58_67 or k141_93_25 | -
G3PStex: Glycerophosphserine transport via diffusion (extracellular to periplasm) | Glycerophosphoserine [extracellular space] <-> Glycerophosphoserine [periplasm] | several | - | k141_19_21 or k141_230_1 or k141_257_20 or k141_58_67 or k141_93_25 | -
G6Ptex: Glucose 6-phosphate transport via diffusion (extracellular to periplasm) | D-Glucose 6-phosphate [extracellular space] <-> D-Glucose 6-phosphate [periplasm] | several | - | k141_19_21 or k141_230_1 or k141_257_20 or k141_58_67 or k141_93_25 | -
GAL1Ptex: D-galactose 1-phosphate transport via diffusion (extracellular to periplasm) | Alpha-D-Galactose 1-phosphate [extracellular space] <-> Alpha-D-Galactose 1-phosphate [periplasm] | several | - | k141_19_21 or k141_230_1 or k141_257_20 or k141_58_67 or k141_93_25 | -
GALAMtex: D Galactosamine transport transport via diffusion extracellular to periplasm | D Galactosamine C6H13NO5 [extracellular space] <-> D Galactosamine C6H13NO5 [periplasm] | several | - | k141_19_21 or k141_230_1 or k141_257_20 or k141_93_25 | -
GALBDtex: Beta D-galactose transport via diffusion (extracellular to periplasm) | Beta D-Galactose [extracellular space] <-> Beta D-Galactose [periplasm] | several | - | k141_19_21 or k141_230_1 or k141_257_20 or k141_58_67 or k141_93_25 | -
GALCTNLtex: L-galactonate transport via diffusion (extracellular to periplasm) | L-Galactonate [extracellular space] <-> L-Galactonate [periplasm] | several | - | k141_19_21 or k141_230_1 or k141_257_20 or k141_58_67 or k141_93_25 | -
GALCTNtex: D-galactonate transport via diffusion (extracellular to periplasm) | D-Galactonate [extracellular space] <-> D-Galactonate [periplasm] | several | - | k141_19_21 or k141_230_1 or k141_257_20 or k141_58_67 or k141_93_25 | -
GALCTtex: D-galactarte transport via diffusion (extracellular to periplasm) | D-Galactarate [extracellular space] <-> D-Galactarate [periplasm] | several | - | k141_19_21 or k141_230_1 or k141_257_20 or k141_58_67 or k141_93_25 | -
GALTtex: Galactitol transport via diffusion (extracellular to periplasm) | Galactitol [extracellular space] <-> Galactitol [periplasm] | several | - | k141_19_21 or k141_230_1 or k141_257_20 or k141_58_67 or k141_93_25 | -
GALURtex: D-galacturonate transport via diffusion (extracellular to periplasm) | D-Galacturonate [extracellular space] <-> D-Galacturonate [periplasm] | several | - | k141_19_21 or k141_230_1 or k141_257_20 or k141_58_67 or k141_93_25 | -
GALtex: D-galactose transport via diffusion (extracellular to periplasm) | D-Galactose [extracellular space] <-> D-Galactose [periplasm] | several | - | k141_19_21 or k141_230_1 or k141_257_20 or k141_58_67 or k141_93_25 | -
GAMAN6Ptex: D-glucosamine 6-phosphate transport via diffusion (extracellular to periplasm) | D-Glucosamine 6-phosphate [extracellular space] <-> D-Glucosamine 6-phosphate [periplasm] | several | - | k141_19_21 or k141_230_1 or k141_257_20 or k141_58_67 or k141_93_25 | -
GAMtex: D-glucosamine transport via diffusion (extracellular to periplasm) | D-Glucosamine [extracellular space] <-> D-Glucosamine [periplasm] | several | - | k141_19_21 or k141_230_1 or k141_257_20 or k141_58_67 or k141_93_25 | -
GBBTNtex: Gamma-butyrobetaine transport via diffusion (extracellular to periplasm) | Gamma-butyrobetaine [extracellular space] <-> Gamma-butyrobetaine [periplasm] | several | - | k141_19_21 or k141_230_1 or k141_257_20 or k141_93_25 | -
GDPtex: GDP transport via diffusion (extracellular to periplasm) | GDP [extracellular space] <-> GDP [periplasm] | several | - | k141_19_21 or k141_230_1 or k141_257_20 or k141_58_67 or k141_93_25 | -
GLCNtex: D-gluconate transport via diffusion (extracellular to periplasm) | D-Gluconate [extracellular space] <-> D-Gluconate [periplasm] | several | - | k141_19_21 or k141_230_1 or k141_257_20 or k141_58_67 or k141_93_25 | -
GLCRtex: D-glucarate transport via diffusion (extracellular to periplasm) | D-Glucarate [extracellular space] <-> D-Glucarate [periplasm] | several | - | k141_19_21 or k141_230_1 or k141_257_20 or k141_58_67 or k141_93_25 | -
GLCUR1Ptex: D-glucuronate 1-phosphate transport via diffusion (extracellular to periplasm) | D-Glucuronate 1-phosphate [extracellular space] <-> D-Glucuronate 1-phosphate [periplasm] | several | - | k141_19_21 or k141_230_1 or k141_257_20 or k141_58_67 or k141_93_25 | -
GLCURtex: D-glucuronat transport via diffusion (extracellular to periplasm) | D-Glucuronate [extracellular space] <-> D-Glucuronate [periplasm] | several | - | k141_19_21 or k141_230_1 or k141_257_20 or k141_58_67 or k141_93_25 | -
GLCtex: Glucose transport via diffusion (extracellular to periplasm) | D-Glucose [extracellular space] <-> D-Glucose [periplasm] | several | - | k141_19_21 or k141_230_1 or k141_257_20 or k141_93_25 | -
GLNtex: L-glutamine transport via diffusion (extracellular to periplasm) | L-Glutamine [extracellular space] <-> L-Glutamine [periplasm] | several | - | k141_19_21 or k141_230_1 or k141_257_20 or k141_58_67 or k141_93_25 | -
GLUtex: L-glutamate transport via diffusion (extracellular to periplasm) | L-Glutamate [extracellular space] <-> L-Glutamate [periplasm] | several | - | k141_19_21 or k141_230_1 or k141_257_20 or k141_58_67 or k141_93_25 | -